Chloroalkane and chloroalkene degradation in Pseudomonas aeruginosa
Subsystem of Pseudomonas_aeruginosa_F63912_SEED_model (liaochen1988/Source_code_for_Pseudomonas_Metabolomics_Paper), a genome-scale metabolic model of Pseudomonas aeruginosa. It holds 3 reactions and 8 genes.
The model file names no subsystems; reactions are grouped by the subsystem or pathway that their identifiers have in BiGG, VMH, KEGG or MetaCyc, so a group may be only a fragment of its pathway.

1. trans-3-Chloro-2-propene-1-ol:NAD+ oxidoreductase (rxn14054_c0), EC 1.1.1.1
   NAD + trans-3-Chloro-2-propene-1-ol <-> NADH + H+ + 3-Chloroallyl aldehyde  (cytosol_0)
   Genes: fig|287.6618.peg.6180 or fig|287.6618.peg.3246 or fig|287.6618.peg.3377 or fig|287.6618.peg.4276 or fig|287.6618.peg.5930 or fig|287.6618.peg.2967

2. cis-3-Chloro-2-propene-1-ol:NAD+ oxidoreductase (rxn14089_c0), EC 1.1.1.1
   NAD + cis-3-Chloro-2-propene-1-ol <-> NADH + H+ + cis-3-Chloroallyl aldehyde  (cytosol_0)
   Genes: fig|287.6618.peg.3246 or fig|287.6618.peg.3377 or fig|287.6618.peg.6180 or fig|287.6618.peg.4276 or fig|287.6618.peg.5930 or fig|287.6618.peg.2967

3. dichloromethane chloride lyase adding H2O chloride hydrolysing formaldehyde forming (rxn00428_c0), EC 4.5.1.3
   H2O + Dichloromethane <-> Formaldehyde + 2 H+ + 2 Cl-  (cytosol_0)
   Genes: fig|287.6618.peg.1321 or fig|287.6618.peg.6019

Genes: fig|287.6618.peg.6180, fig|287.6618.peg.3246, fig|287.6618.peg.3377, fig|287.6618.peg.4276, fig|287.6618.peg.5930, fig|287.6618.peg.2967, fig|287.6618.peg.1321, fig|287.6618.peg.6019